alpha-Linolenic acid metabolism in Ralstonia solanacearum CFBP2957
Subsystem of Path2Models BMID000000140953, a genome-scale metabolic model of Ralstonia solanacearum CFBP2957. It holds 3 reactions and 1 gene.
The model assigns no subsystems; reactions are grouped by the KEGG pathway of their KEGG reaction, so a group may be only a fragment of its pathway. Arrows are two-way because the pipeline did not curate directions.

1. R07899, EC 2.3.1.16
   CoA + OPC4-3-ketoacyl-CoA <-> acetyl-CoA(4-) + jasmonoyl-CoA  (intracellular)
   Genes: RCFBP_21009

2. R07895, EC 2.3.1.16
   CoA + OPC6-3-ketoacyl-CoA <-> acetyl-CoA(4-) + OPC4-CoA  (intracellular)
   Genes: RCFBP_21009

3. R07891, EC 2.3.1.16
   CoA + OPC8-3-ketoacyl-CoA <-> acetyl-CoA(4-) + OPC6-CoA  (intracellular)
   Genes: RCFBP_21009